208224.0 (lanl/friendlyNets): Vitamin B6 metabolism
Organism: Enterobacter kobei
13 reactions and 13 genes.
The model file names no subsystems; reactions are grouped by the subsystem or pathway that their identifiers have in BiGG, VMH, KEGG or MetaCyc, so a group may be only a fragment of its pathway.

1. pyridoxine 5'-phosphate synthase, EC 2.6.99.2
   1-deoxy-D-xylulose5-phosphate + 3-Amino-2-oxopropyl phosphate → Pyridoxine phosphate + 2 H2O + Phosphate + H+  (cytosol)
   Genes: pdxJ [WP_023331095.1]

2. Pyridoxine 5-phosphate:oxygen oxidoreductase (deaminating), EC 1.4.3.5
   O2 + Pyridoxine phosphate → Pyridoxal phosphate + H2O2  (cytosol)
   Genes: pdxH [WP_008500575.1]

3. pyridoxal-5'-phosphate phosphohydrolase, EC 3.1.3.74
   H2O + Pyridoxal phosphate → Phosphate + Pyridoxal  (cytosol)
   Genes: nagD [WP_008501057.1] or WP_014885637.1 or WP_014882783.1

4. Pyridoxine:NADP+ 4-oxidoreductase, EC 1.1.1.65
   Pyridoxol + NADP ⇌ Pyridoxal + NADPH + H+  (cytosol)
   Genes: WP_038421180.1

5. ATP:pyridoxal 5'-phosphotransferase, EC 2.7.1.35
   ATP + Pyridoxal → ADP + Pyridoxal phosphate + H+  (cytosol)
   Genes: pdxY [WP_014883573.1] or WP_014884741.1

6. D-erythrose 4-phosphate:NAD+ oxidoreductase, EC 1.2.1.72
   D-Erythrose4-phosphate + H2O + NAD → 4-Phosphoerythronate + NADH + 2 H+  (cytosol)
   Genes: epd [WP_014885157.1]

7. 4-phospho-D-erythronate:NAD+ 2-oxidoreductase, EC 1.1.1.290
   NAD + 4-Phosphoerythronate ⇌ 2-Oxo-3-hydroxy-4-phosphobutanoate + NADH + H+  (cytosol)
   Genes: WP_014884671.1

8. O-Phospho-4-hydroxy-L-threonine:2-oxoglutarate aminotransferase, EC 2.6.1.52
   2-Oxoglutarate + 4-(Phosphonooxy)-threonine ⇌ L-Glutamate + 2-Oxo-3-hydroxy-4-phosphobutanoate  (cytosol)
   Genes: serC [WP_014883217.1]

9. NAD-dependent threonine 4-phosphate dehydrogenase, EC 1.1.1.262
   4-(Phosphonooxy)-threonine + NAD ⇌ 2-Amino-3-oxo-4-phosphonooxybutyrate + NADH + H+  (cytosol)
   Genes: WP_014882506.1

10. O-Phospho-4-hydroxy-L-threonine phospho-lyase (adding water), EC 4.2.3.1
   H2O + 4-(Phosphonooxy)-threonine → 4-Hydroxy-L-threonine + Phosphate  (cytosol)
   Genes: thrC [WP_023332051.1]

11. ATP:pyridoxine 5'-phosphotransferase, EC 2.7.1.-, 2.7.1.35
   ATP + Pyridoxol → ADP + H+ + Pyridoxine phosphate  (cytosol)
   Genes: pdxY [WP_014883573.1] or WP_014884741.1

12. ATP:pyridoxal 5'-phosphotransferase, EC 2.7.1.35
   PM + ATP → ADP + H+ + Pyridoxamine phosphate  (cytosol)
   Genes: pdxY [WP_014883573.1] or WP_014884741.1

13. Pyridoxamine-5'-phosphate:oxygen oxidoreductase (deaminating), EC 1.4.3.5
   Pyridoxamine phosphate + H2O + O2 → Pyridoxal phosphate + NH3 + H2O2  (cytosol)
   Genes: pdxH [WP_008500575.1]

Genes: pdxJ, epd, pdxH, WP_014882506.1, WP_038421180.1, nagD, WP_014885637.1, WP_014882783.1, WP_014884671.1, pdxY, WP_014884741.1, thrC, serC